Citric Acid Cycle in Bacillus subtilis subsp. subtilis str. 168
Subsystem of etl1_transposed_filled_constrained (YahyaFarooqi/AntiGEM), a genome-scale metabolic model of Bacillus subtilis subsp. subtilis str. 168. It holds 5 reactions and 10 genes.
The model file names no subsystems; reactions are grouped by the subsystem or pathway that their identifiers have in BiGG, VMH, KEGG or MetaCyc, so a group may be only a fragment of its pathway.

- 2-Oxoglutarate + CoA + NAD+ -> CO2 + NADH + Succinyl-CoA in the cytosol. 2-Oxogluterate dehydrogenase (EC 1.2.1.52, 2.3.1.61, 1.8.1.4, 1.2.4.2), encoded by odhA and odhB and pdhD.
- ATP + CoA + Succinate <-> ADP + Phosphate + Succinyl-CoA in the cytosol. Succinyl-CoA synthetase (ADP-forming) (EC 6.2.1.5), encoded by sucC and sucD.
- FAD + Succinate <-> FADH2 + Fumarate in the cytosol. Succinate dehydrogenase (EC 1.3.5.1), encoded by sdhC and sdhA and sdhB.
- Fumarate + H2O <-> L-Malate in the cytosol. Fumarase (EC 4.2.1.2), encoded by fumC.
- L-Malate + NAD+ <-> H+ + NADH + Oxaloacetate in the cytosol. Malate dehydrogenase (EC 1.1.1.37, 1.1.1.299), encoded by mdh.